Universal-model-MNXref-balanced (pwendering/COMMIT): Reactions with no subsystem (part 64 of 79)
Organism: an organism or community that the file does not name
21233 reactions.

- H(+) + 3-carboxy-2-hydroxy-7-methyl-6-oxo-(2Z,4Z)-octadienoate <-> 2,3-dihydroxy-p-cumate + O2 in the cytosol. MNXR109423_c, no gene assigned.
- CO2 + 7-Methyl-2-hydroxy-6-oxoocta-2,4-dienoate <-> H(+) + 3-carboxy-2-hydroxy-7-methyl-6-oxo-(2Z,4Z)-octadienoate in the cytosol. MNXR144038_c, no gene assigned.
- H(+) + 2-methylpropanoate + 2-oxopent-4-enoate <-> H2O + 2-hydroxy-7-methyl-6-oxo-(2E,4E)-octadienoate in the cytosol. MNXR127933_c, no gene assigned.
- 2-Hydroxy-6-oxo-6-(2-carboxyphenyl)-hexa-2,4-dienoate + H2O <-> H(+) + phthalate + (2E)-2-hydroxypenta-2,4-dienoate in the cytosol. MNXR111387_c, no gene assigned.
- H(+) + phthalate + Substituted amine <-> H2O + a phtalamide in the cytosol. MNXR115549_c, no gene assigned.
- 2 H(+) + phthalate + 3-[(4-amino-6-chloro-1,3,5-triazin-2-yl)amino]benzenesulfonate + 2 H2O + 2,2'-disulfonyl azobenzene <-> Reactive Blue 5 + 2 H2O2 in the cytosol. MNXR117174_c, no gene assigned.
- H(+) + phthalate + (2E)-2-hydroxypenta-2,4-dienoate <-> H2O + 2-hydroxy-6-(2-carboxyphenyl)-6-oxo-2,4-hexadienoate in the cytosol. MNXR140731_c, no gene assigned.
- (S)-4-hydroxy-2-oxopentanoate <-> H2O + (2E)-2-hydroxypenta-2,4-dienoate in the cytosol. MNXR115031_c, no gene assigned.
- (2E,4Z)-2-hydroxy-6-oxononadienedioate + H2O <-> H(+) + succinate + 2-oxopent-4-enoate in the cytosol. MNXR138518_c, no gene assigned.
- 8-methylmenaquinol-6 + fumarate <-> 8-methylmenaquinone-6 + succinate in the cytosol. MNXR129296_c, no gene assigned.
- 4-Ethoxy-4-oxobutanoic acid + H2O <-> H(+) + succinate + ethanol in the cytosol. MNXR129549_c, no gene assigned.
- NH4(+) + succinate <-> H2O + succinamic acid in the cytosol. MNXR129555_c, no gene assigned.
- H(+) + succinamic acid <-> H2O + succinimide in the cytosol. MNXR131947_c, no gene assigned.
- 2 succinate + O2 <-> 2 H2O + 2 fumarate in the cytosol. MNXR132543_c, no gene assigned.
- L-arginine + fumarate <-> 2-(N(omega)-L-arginino)succinate in the cytosol. MNXR138059_c, no gene assigned.
- succinate + MK-2 <-> a menaquinol + fumarate in the cytosol. MNXR144464_c, no gene assigned.
- a menaquinol <-> mql7 in the cytosol. MNXR135200_c, no gene assigned.
- H2 + mql7 <-> a menaquinol in the cytosol. MNXR135201_c, no gene assigned.
- H(+) + FAD + a menaquinol <-> FADH2 + mql7 in the cytosol. MNXR136473_c, no gene assigned.
- 2 H2O + 2 mql7 <-> O2 + 2 a menaquinol in the cytosol. MNXR136514_c, no gene assigned.
- H(+) + NADH + mql7 <-> a menaquinol + NAD(+) in the cytosol. MNXR136518_c, no gene assigned.
- H2 + MNXM2253 <-> a menaquinol in the cytosol. MNXR143735_c, no gene assigned.
- 2 nitric oxide + a menaquinol <-> H2O + MNXM2253 + nitrous oxide in the cytosol. MNXR143831_c, no gene assigned.
- sulfite + H2O + MNXM2253 <-> a menaquinol + sulfate in the cytosol. MNXR143943_c, no gene assigned.
- 2 H(+) + sulfite + MNXM2253 + hydrogen sulfide <-> thiosulfate + a menaquinol in the cytosol. MNXR143992_c, no gene assigned.
- MNXM2253 + (S)-malate <-> a menaquinol + oxaloacetate in the cytosol. MNXR144157_c, no gene assigned.
- deamido-NAD(+) + (S)-malate <-> oxaloacetate + nicotinamide hypoxanthine dinucleotide in the cytosol. MNXR129412_c, no gene assigned.
- L-kynurenine + oxaloacetate <-> L-aspartate + 4-(2-aminophenyl)-2,4-dioxobutanoate in the cytosol. MNXR131030_c, no gene assigned.
- diphosphate + AMP + 3'-(L-aspartate)adenylyl group <-> ATP + L-aspartate + AMP 3'-end residue in the cytosol. MNXR125961_c, no gene assigned.
- 3-hydroxykynurenine + oxaloacetate <-> L-aspartate + 4-(2-amino-3-hydroxyphenyl)-2,4-dioxobutanoic acid in the cytosol. MNXR131033_c, no gene assigned.
- H2O + angiotensin II <-> L-aspartate + Angiotensin III in the cytosol. MNXR131520_c, no gene assigned.
- Asp-Ser + H2O <-> L-aspartate + L-serine in the cytosol. MNXR131905_c, no gene assigned.
- H2O + beta-L-aspartyl-L-arginine <-> L-aspartate + L-arginine in the cytosol. MNXR132050_c, no gene assigned.
- Aspartic acid-beta-4-nitroanilide + H2O <-> 4-nitroaniline + L-aspartate in the cytosol. MNXR133500_c, no gene assigned.
- H(+) + 4-nitroaniline + N-benzoyl-D-arginine zwitterion <-> H2O + N-benzoyl-D-argininium-4-nitroanilide(1+) in the cytosol. MNXR108666_c, no gene assigned.
- N-benzoyl-L-arginine + 4-nitroaniline <-> H2O + N-benzoyl-D-argininium-4-nitroanilide(1+) in the cytosol. MNXR141619_c, no gene assigned.
- 4-nitroaniline + 5D-(5/6)-5-C-(hydroxymethyl)-2,6-dihydroxycyclohex-2-en-1-one <-> N-(4-nitrophenyl)-3-oxovalidamine in the cytosol. MNXR108845_c, no gene assigned.
- Arginine-4-nitroanilide + H2O <-> H(+) + 4-nitroaniline + L-arginine in the cytosol. MNXR129655_c, no gene assigned.
- 4-Nitroacetanilide + H2O <-> H(+) + 4-nitroaniline + acetate in the cytosol. MNXR129687_c, no gene assigned.
- L-Leucine-p-nitroanilide + H2O <-> H(+) + L-leucine + 4-nitroaniline in the cytosol. MNXR133514_c, no gene assigned.
- L-leucine + ATP + L-glutamate <-> H(+) + L-gamma-Glutamyl-L-leucine + ADP + phosphate in the cytosol. MNXR133284_c, no gene assigned.
- L-leucine + L-methionine <-> H2O + Leu-Met in the cytosol. MNXR133716_c, no gene assigned.
- L-leucine + L-phenylalanine <-> Leu-Phe + H2O in the cytosol. MNXR133950_c, no gene assigned.
- L-leucine + H2O + O2 <-> NH4(+) + H2O2 + 4-methyl-2-oxopentanoate in the cytosol. MNXR134133_c, no gene assigned.
- NH4(+) + a dicarboxylate <-> H2O + a monoamide of a dicarboxylate in the cytosol. MNXR125651_c, no gene assigned.
- CO2 + NH4(+) + an L-amino acid <-> 2 H(+) + H2O + a N-carbamoyl-L-2-amino acid in the cytosol. MNXR125926_c, no gene assigned.
- L-citrulline residue + NH4(+) <-> H2O + L-arginine residue in the cytosol. MNXR125953_c, no gene assigned.
- H(+) + N(omega)-(ADP-D-ribosyl)-L-arginine residue + nicotinamide <-> L-arginine residue + NAD(+) in the cytosol. MNXR125952_c, no gene assigned.
- N(omega)-phospho-L-arginine residue + H2O <-> L-arginine residue + phosphate in the cytosol. MNXR128025_c, no gene assigned.
- H(+) + N(omega)-phospho-L-arginine residue + ADP <-> ATP + L-arginine residue in the cytosol. MNXR128026_c, no gene assigned.
- 4-ethylguaiacol + NAD(+) <-> H(+) + NADH + 2-methoxy-4-vinylphenol in the cytosol. MNXR123020_c, no gene assigned.
- H(+) + NADH + 4-hydroxystyrene <-> 4-ethylphenol + NAD(+) in the cytosol. MNXR123021_c, no gene assigned.
- H(+) + 4-ethylphenyl sulfate(1-) + adenosine 3',5'-bisphosphate <-> 3'-phosphoadenylyl sulfate + 4-ethylphenol in the cytosol. MNXR133682_c, no gene assigned.
- (24S)-hydroxycholesterol + 3'-phosphoadenylyl sulfate <-> H(+) + (24S)-hydroxycholesterol 24-sulfate + adenosine 3',5'-bisphosphate in the cytosol. MNXR129341_c, no gene assigned.
- (24S)-hydroxycholesterol 24-sulfate + 3'-phosphoadenylyl sulfate <-> H(+) + (24S)-hydroxycholesterol 3,24-disulfate + adenosine 3',5'-bisphosphate in the cytosol. MNXR129343_c, no gene assigned.
- 2 H(+) + hexanoyl-4'-phosphopantetheine + adenosine 3',5'-bisphosphate <-> H2O + hexanoyl-CoA in the cytosol. MNXR129015_c, no gene assigned.
- H2O2 + (2E)-hexenoyl-CoA <-> O2 + hexanoyl-CoA in the cytosol. MNXR127546_c, no gene assigned.
- CoA + NAD(+) + hexanal <-> H(+) + NADH + hexanoyl-CoA in the cytosol. MNXR130104_c, no gene assigned.
- H(+) + Reduced 2,6-Dichlorophenolindophenol + (2E)-hexenoyl-CoA <-> 2,6-dichloroindophenol + hexanoyl-CoA in the cytosol. MNXR130546_c, no gene assigned.
- Reduced 2,6-Dichlorophenolindophenol + NADP(+) <-> 2,6-dichloroindophenol + NADPH in the cytosol. MNXR130540_c, no gene assigned.
- H(+) + Reduced 2,6-Dichlorophenolindophenol + acryloyl-CoA <-> 2,6-dichloroindophenol + propanoyl-CoA in the cytosol. MNXR130543_c, no gene assigned.
- 2 H(+) + Reduced 2,6-Dichlorophenolindophenol + (E)-cinnamate <-> H2O + (E)-cinnamaldehyde + 2,6-dichloroindophenol in the cytosol. MNXR131023_c, no gene assigned.
- H(+) + H2O2 + (E)-cinnamate <-> H2O + (E)-cinnamaldehyde + O2 in the cytosol. MNXR122131_c, no gene assigned.
- (E)-cinnamaldehyde + H2O2 <-> cinnamyl alcohol + O2 in the cytosol. MNXR129581_c, no gene assigned.
- H(+) + NADH + (E)-cinnamaldehyde <-> cinnamyl alcohol + NAD(+) in the cytosol. MNXR131487_c, no gene assigned.
- H(+) + NADH + 3alpha,7alpha-dihydroxy-24-oxo-5beta-cholestanoyl CoA <-> (24R,25R)-3alpha,7alpha,24-trihydroxy-5beta-cholestan-26-oyl-CoA + NAD(+) in the cytosol. MNXR123030_c, no gene assigned.
- H2O + (24E)-3alpha,7alpha-dihydroxy-5beta-cholest-24-en-26-oyl-CoA <-> (24R,25R)-3alpha,7alpha,24-trihydroxy-5beta-cholestan-26-oyl-CoA in the cytosol. MNXR123029_c, no gene assigned.
- H(+) + NADH + 3alpha,7alpha-dihydroxy-24-oxo-5beta-cholestan-26-oyl-CoA <-> (24R,25R)-3alpha,7alpha,24-trihydroxy-5beta-cholestan-26-oyl-CoA + NAD(+) in the cytosol. MNXR124228_c, no gene assigned.
- H(+) + NADH + 1,3-dichlorobenzene + O2 <-> NAD(+) + 1,3-dichlorobenzene dihydrodiol in the cytosol. MNXR123032_c, no gene assigned.
- 3-chlorobenzene dihydrodiol + NAD(+) <-> H(+) + NADH + O2 + chlorobenzene in the cytosol. MNXR123035_c, no gene assigned.
- 5-chloro-3,5-cyclohexadiene-l,2-diol-1-carboxylate + NAD(+) <-> H(+) + NADH + O2 + 3-chlorobenzoate in the cytosol. MNXR123043_c, no gene assigned.
- 2 H(+) + NADH + 3-chlorobenzoate <-> H2O + NAD(+) + 3-chlorobenzaldehyde in the cytosol. MNXR123073_c, no gene assigned.
- H(+) + NADH + 3-chlorobenzaldehyde <-> NAD(+) + 3-chlorobenzyl alcohol in the cytosol. MNXR123071_c, no gene assigned.
- H(+) + NADH + O2 + 1-chloro-3-methylbenzene <-> H2O + NAD(+) + 3-chlorobenzyl alcohol in the cytosol. MNXR123070_c, no gene assigned.
- H2O2 + 3-chlorobenzaldehyde <-> O2 + 3-chlorobenzyl alcohol in the cytosol. MNXR129590_c, no gene assigned.
- H(+) + NADPH + 3-chlorobenzaldehyde <-> NADP(+) + 3-chlorobenzyl alcohol in the cytosol. MNXR133030_c, no gene assigned.
- 20-oxo-(5Z,8Z,11Z,14Z)-eicosatetraenoate + O2 + NADPH <-> H2O + (5Z,8Z,11Z,14Z)-eicosatetraenedioate + NADP(+) in the cytosol. MNXR127469_c, no gene assigned.
- 20-oxo-(5Z,8Z,11Z,14Z)-eicosatetraenoate + H2O + NAD(+) <-> 2 H(+) + NADH + (5Z,8Z,11Z,14Z)-eicosatetraenedioate in the cytosol. MNXR127478_c, no gene assigned.
- H(+) + tetracosanoate + O2 + NADPH <-> H2O + 2-hydroxytetracosanoate + NADP(+) in the cytosol. MNXR127483_c, no gene assigned.
- an omega-oxo fatty acid + 2 H2O + NADP(+) <-> H(+) + O2 + NADPH + an omega-hydroxy fatty acid in the cytosol. MNXR127521_c, no gene assigned.
- an omega-oxo fatty acid + H2O2 <-> O2 + an omega-hydroxy fatty acid in the cytosol. MNXR121728_c, no gene assigned.
- H(+) + NADH + an omega-oxo fatty acid <-> NAD(+) + an omega-hydroxy fatty acid in the cytosol. MNXR127336_c, no gene assigned.
- H(+) + NADH + 1,2-dichlorobenzene + O2 <-> NAD(+) + 1,2-dichlorobenzene dihydrodiol in the cytosol. MNXR123048_c, no gene assigned.
- H(+) + NADH + 3,4-dichlorocatechol <-> NAD(+) + 1,2-dichlorobenzene dihydrodiol in the cytosol. MNXR123049_c, no gene assigned.
- H(+) + NADH + 1,2,3-trichlorobenzene + O2 <-> NAD(+) + 1,2,3-trichlorobenzene dihydrodiol in the cytosol. MNXR123050_c, no gene assigned.
- 2 H(+) + NADH + 3,4,5-trichlorocatechol <-> NAD(+) + 1,2,3-trichlorobenzene dihydrodiol in the cytosol. MNXR123051_c, no gene assigned.
- NADH + 5-chloromaleylacetate <-> chloride + maleylacetate + NAD(+) in the cytosol. MNXR123053_c, no gene assigned.
- H(+) + 2 H2O2 + sulochrin + 2 chloride <-> 4 H2O + dihydrogeodin in the cytosol. MNXR118164_c, no gene assigned.
- 8-desmethylnovobiocic acid + FADH2 + O2 + chloride <-> H(+) + 2 H2O + FAD + Chlorobiocic acid in the cytosol. MNXR118854_c, no gene assigned.
- H(+) + 3-dimethylallyl-4-hydroxybenzoate + 3-Amino-4,7-dihydroxy-8-chlorocoumarin <-> H2O + Chlorobiocic acid in the cytosol. MNXR110527_c, no gene assigned.
- (S)-beta-tyrosyl-[SgcC2] + FADH2 + O2 + chloride <-> (S)-3-chloro-beta-tyrosyl-[SgcC2] + 2 H2O + FAD in the cytosol. MNXR119347_c, no gene assigned.
- (S)-3-chloro-beta-tyrosyl-[SgcC2] + FADH2 + O2 <-> H(+) + (S)-3-chloro-5-hydroxy-beta-tyrosyl-[SgcC2] + H2O + FAD in the cytosol. MNXR119348_c, no gene assigned.
- 3,5,6-trichloro-2-pyridinol + H2O + FADH2 + O2 <-> 5 H(+) + 3,6-dihydroxypyridine-2,5-dione + FAD + 3 chloride in the cytosol. MNXR119454_c, no gene assigned.
- 3-chloro-6-hydroxypyridine-2,5-dione + H2O <-> H(+) + 3,6-dihydroxypyridine-2,5-dione + chloride in the cytosol. MNXR140563_c, no gene assigned.
- 3,6-dihydroxypyridine-2,5-dione + H2O <-> H(+) + 5-amino-2,4,5-trioxopentanoate in the cytosol. MNXR140564_c, no gene assigned.
- 3,6-dichloropyridine-2,5-dione + H2O <-> 2 H(+) + 3-chloro-6-hydroxypyridine-2,5-dione + chloride in the cytosol. MNXR119456_c, no gene assigned.
- 3,6-dichloro-3a-methyl-dihydro-3H-furo[3,2-b]furan-2,5-dione <-> 2 H(+) + chloride + 2-chloro-3-methyl-dienelactone in the cytosol. MNXR120650_c, no gene assigned.
- 2-chloro-2-(2-chloro-4-methyl-5-oxofuran-2-yl)acetate <-> H(+) + chloride + 5-chloro-2-methyl-dienelactone in the cytosol. MNXR120651_c, no gene assigned.
- 2-(2-chloro-4-methyl-5-oxofuran-2-yl)acetate <-> H(+) + 2-methyl-cis-dienelactone + chloride in the cytosol. MNXR120653_c, no gene assigned.
- 2-chloro-2-(2-chloro-5-oxofuran-2-yl)acetate <-> H(+) + 5-chloro-4-carboxymethylene-but-2-en-4-olide + chloride in the cytosol. MNXR120654_c, no gene assigned.
- 5-chloro-4-carboxymethylene-but-2-en-4-olide + H2O <-> H(+) + 5-chloromaleylacetate in the cytosol. MNXR123055_c, no gene assigned.
- NADH + 2,5-dichloro-4-oxohex-2-enedioate(2-) <-> chloride + NAD(+) + 5-chloromaleylacetate in the cytosol. MNXR123057_c, no gene assigned.
- 2-chloro-2-(2,4-dichloro-5-oxofuran-2-yl)acetate <-> H(+) + chloride + 2,5-Dichloro-carboxymethylenebut-2-en-4-olide in the cytosol. MNXR120655_c, no gene assigned.
- H(+) + chloride + thiophosgene <-> trichloromethanethiol in the cytosol. MNXR122306_c, no gene assigned.
- 2-(2-chloro-4-methyl-5-oxofuran-2-yl)acetate <-> H(+) + 2-methyl-trans-dienelactone + chloride in the cytosol. MNXR123066_c, no gene assigned.
- H(+) + chloride + epichlorohydrin <-> 1,3-dichloropropan-2-ol in the cytosol. MNXR129777_c, no gene assigned.
- (S)-2-Chloro-1-phenylethanol <-> H(+) + styrene oxide + chloride in the cytosol. MNXR129778_c, no gene assigned.
- styrene oxide <-> phenylacetaldehyde in the cytosol. MNXR107616_c, no gene assigned.
- (2S)-2-phenyloxirane <-> phenylacetaldehyde in the cytosol. MNXR114017_c, no gene assigned.
- CO2 + phenylacetaldehyde <-> H(+) + 3-phenylpyruvate in the cytosol. MNXR125761_c, no gene assigned.
- 3-phenylpyruvate <-> enol-phenylpyruvate in the cytosol. MNXR125902_c, no gene assigned.
- 3-phenylpyruvate + tetrahydrotyrosine <-> L-phenylalanine + tetrahydro-4-hydroxyphenylpyruvate in the cytosol. MNXR126588_c, no gene assigned.
- H(+) + NADH + 3-(4-hydroxycyclohex-2-en-1-ylidene)pyruvate <-> NAD(+) + tetrahydro-4-hydroxyphenylpyruvate in the cytosol. MNXR126692_c, no gene assigned.
- 5-chloro-3-methyl benzene dihydrodiol + NAD(+) <-> H(+) + NADH + O2 + 1-chloro-3-methylbenzene in the cytosol. MNXR123068_c, no gene assigned.
- 5-chloro-3-methyl benzene dihydrodiol + NAD(+) <-> H(+) + NADH + 5-chloro-3-methylcatechol in the cytosol. MNXR123069_c, no gene assigned.
- 2 H(+) + 4-chloro-2-methyl-cis,cis-muconate <-> O2 + 5-chloro-3-methylcatechol in the cytosol. MNXR123065_c, no gene assigned.
- Pyruvate-dehydrogenase-dihydrolipoate + NAD(+) <-> H(+) + NADH + Pyruvate-dehydrogenase-lipoate in the cytosol. MNXR123103_c, no gene assigned.
- a 2-methyl branched 2,3,4-saturated fatty aldehyde + H2O + NAD(+) <-> 2 H(+) + NADH + a 2-methyl branched 2,3,4-saturated fatty acid in the cytosol. MNXR123743_c, no gene assigned.
- a 2-methyl branched 2,3,4-saturated fatty acid + CoA + ATP <-> diphosphate + a 2-methyl branched 2,3,4-saturated fatty acyl-CoA + AMP in the cytosol. MNXR123752_c, no gene assigned.
- an odd numbered straight chain 2,3,4-saturated fatty aldehyde + H2O + NAD(+) <-> 2 H(+) + NADH + an odd numbered straight chain 2,3,4-saturated fatty acid in the cytosol. MNXR123746_c, no gene assigned.
- an odd numbered straight chain 2,3,4-saturated fatty acid + CoA + ATP <-> diphosphate + an odd numbered straight chain 2,3,4-saturated fatty acyl CoA + AMP in the cytosol. MNXR123747_c, no gene assigned.
- H(+) + NADH + phytenal <-> phytol + NAD(+) in the cytosol. MNXR123748_c, no gene assigned.
- phytenal + H2O + NAD(+) <-> 2 H(+) + NADH + phytenate in the cytosol. MNXR123749_c, no gene assigned.
- diphosphate + phytenoyl-CoA + AMP <-> CoA + ATP + phytenate in the cytosol. MNXR123750_c, no gene assigned.
- 4-carboxybenzyl alcohol + H2O + NAD(+) <-> H(+) + NADH + p-toluate + O2 in the cytosol. MNXR123901_c, no gene assigned.
- diphosphate + 4-methylbenzoyl-CoA + AMP <-> CoA + ATP + p-toluate in the cytosol. MNXR131915_c, no gene assigned.
- H(+) + NADH + O2 + toluene <-> H2O + NAD(+) + 4-methylphenol in the cytosol. MNXR123917_c, no gene assigned.
- 2 Periplasmic cytochromes c type oxidized + H2O + 4-methylphenol <-> 2 H(+) + p-hydroxybenzyl alcohol + 2 Periplasmic cytochromes c type - reduced in the cytosol. MNXR102413_c, no gene assigned.
- p-hydroxybenzyl alcohol + NADP(+) <-> H(+) + 4-hydroxybenzaldehyde + NADPH in the cytosol. MNXR132190_c, no gene assigned.
- p-hydroxybenzyl alcohol + NAD(+) <-> H(+) + NADH + 4-hydroxybenzaldehyde in the cytosol. MNXR136831_c, no gene assigned.
- nicotinate beta-D-ribonucleotide + 4-methylphenol <-> H(+) + 4-methylphenyl 5-phospho-alpha-D-ribofuranoside + nicotinate in the cytosol. MNXR120380_c, no gene assigned.
- Anatabine + CO2 <-> H(+) + nicotinate + 3,6-Dihydropyridine in the cytosol. MNXR110530_c, no gene assigned.
- 2'-phospho-cyclic ADP-ribose + nicotinate <-> nicotinate-adenine dinucleotide phosphate in the cytosol. MNXR113956_c, no gene assigned.
- beta-D-ribosylnicotinate + phosphate <-> H(+) + D-ribulose 1-phosphate + nicotinate in the cytosol. MNXR122333_c, no gene assigned.
- 2 H(+) + NADH + nicotinate <-> H2O + pyridine-3-carbaldehyde + NAD(+) in the cytosol. MNXR133032_c, no gene assigned.
- H(+) + NADPH + pyridine-3-carbaldehyde <-> NADP(+) + 3-PYRIDINYLCARBINOL in the cytosol. MNXR132894_c, no gene assigned.
- an omega-oxo fatty acid + O2 + NADPH <-> H2O + NADP(+) + a dicarboxylate in the cytosol. MNXR127522_c, no gene assigned.
- an omega-oxo fatty acid + H2O + NAD(+) <-> 2 H(+) + NADH + a dicarboxylate in the cytosol. MNXR127337_c, no gene assigned.
- omega-hydroxymenaquinone-4 + H2O + NADP(+) <-> H(+) + O2 + NADPH + menaquinone-4 in the cytosol. MNXR127779_c, no gene assigned.
- O-(S-3R-hydroxybutanoylpantetheine-4'-phosphoryl)-L-serine residue + NADP(+) <-> H(+) + O-(S-3-oxobutanoylpantetheine-4'-phosphoryl)-L-serine residue + NADPH in the cytosol. MNXR127819_c, no gene assigned.
- O-(S-butanoylpantetheine-4'-phosphoryl)-L-serine residue + NADP(+) <-> H(+) + O-(S-2E-butenoylpantetheine-4'-phosphoryl)-L-serine residue + NADPH in the cytosol. MNXR127821_c, no gene assigned.
- O-(S-2E-butenoylpantetheine-4'-phosphoryl)-L-serine residue + H2O <-> O-(S-3R-hydroxybutanoylpantetheine-4'-phosphoryl)-L-serine residue in the cytosol. MNXR127820_c, no gene assigned.
- O-(S-3R-hydroxyoctanoylpantetheine-4'-phosphoryl)-L-serine residue + NADP(+) <-> H(+) + O-(S-3-oxooctanoylpantetheine-4'-phosphoryl)-L-serine residue + NADPH in the cytosol. MNXR127828_c, no gene assigned.
- O-(S-octanoylpantetheine-4'-phosphoryl)-L-serine residue + NADP(+) <-> H(+) + O-(S-(2E)-octenoylpantetheine-4'-phosphoryl)-L-serine residue + NADPH in the cytosol. MNXR127830_c, no gene assigned.
- O-(S-octanoylpantetheine-4'-phosphoryl)-L-serine residue + NAD(+) <-> H(+) + NADH + O-(S-(2E)-octenoylpantetheine-4'-phosphoryl)-L-serine residue in the cytosol. MNXR127780_c, no gene assigned.
- O-(S-(2E)-octenoylpantetheine-4'-phosphoryl)-L-serine residue + H2O <-> O-(S-3R-hydroxyoctanoylpantetheine-4'-phosphoryl)-L-serine residue in the cytosol. MNXR127829_c, no gene assigned.
- O-(S-3R-hydroxydecanoylpantetheine-4'-phosphoryl)-L-serine residue + NADP(+) <-> H(+) + O-(S-3-oxodecanoylpantetheine-4'-phosphoryl)-L-serine residue + NADPH in the cytosol. MNXR127832_c, no gene assigned.
- O-(S-decanoylpantetheine-4'-phosphoryl)-L-serine residue + NADP(+) <-> H(+) + O-(S-2E-decenoylpantetheine-4'-phosphoryl)-L-serine residue + NADPH in the cytosol. MNXR127834_c, no gene assigned.
- O-(S-2E-decenoylpantetheine-4'-phosphoryl)-L-serine residue <-> O-(S-(3Z)-decenoylpantetheine-4'-phosphoryl)-L-serine residue in the cytosol. MNXR126168_c, no gene assigned.
- O-(S-2E-decenoylpantetheine-4'-phosphoryl)-L-serine residue + H2O <-> O-(S-3R-hydroxydecanoylpantetheine-4'-phosphoryl)-L-serine residue in the cytosol. MNXR127833_c, no gene assigned.
- O-(S-3R-hydroxytetradecanoylpantetheine-4'-phosphoryl)-L-serine residue + NADP(+) <-> H(+) + O-(S-3-oxotetradecanoylpantetheine-4'-phosphoryl)-L-serine residue + NADPH in the cytosol. MNXR127840_c, no gene assigned.
- O-(S-tetradecanoylpantetheine-4'-phosphoryl)-L-serine residue + NADP(+) <-> H(+) + O-(S-2E-tetradecenoylpantetheine-4'-phosphoryl)-L-serine residue + NADPH in the cytosol. MNXR127842_c, no gene assigned.
- O-(S-3R-hydroxytetradecanoylpantetheine-4'-phosphoryl)-L-serine residue <-> O-(S-2E-tetradecenoylpantetheine-4'-phosphoryl)-L-serine residue + H2O in the cytosol. MNXR127841_c, no gene assigned.
- C-terminal-gamma-L-glutamyl-L-2-aminoadipate semialdehyde group + NADP(+) + phosphate <-> H(+) + C-terminal-gamma-L-glutamyl-L-2-aminoadipate 6-phosphate group + NADPH in the cytosol. MNXR127855_c, no gene assigned.
- H(+) + a plastoquinone + NADPH <-> NADP(+) + a plastoquinol in the cytosol. MNXR127940_c, no gene assigned.
- H(+) + L-arabinono-1,4-lactone + NADPH <-> L-arabinofuranose + NADP(+) in the cytosol. MNXR127947_c, no gene assigned.
- N-octanoyl-4-hydroxysphinganine + H2O + NADP(+) <-> H(+) + N-octanoylsphinganine + O2 + NADPH in the cytosol. MNXR127979_c, no gene assigned.
- O-(S-3R-hydroxyeicosanoylpantetheine-4'-phosphoryl)-L-serine residue + NADP(+) <-> H(+) + O-(S-3-oxoeicosanoylpantetheine-4'-phosphoryl)-L-serine residue + NADPH in the cytosol. MNXR128051_c, no gene assigned.
- 3beta-hydroxy-5-cholestenoate + H2O + NADP(+) <-> (3beta)-hydroxy-cholest-5-en-26-al + O2 + NADPH in the cytosol. MNXR128090_c, no gene assigned.
- 3beta,7alpha-dihydroxy-5alpha-androstan-17-one + H2O + NADP(+) <-> H(+) + 3beta-hydroxy-5alpha-androstan-17-one + O2 + NADPH in the cytosol. MNXR128102_c, no gene assigned.
- omega-hydroxy-3,7,11,15-tetramethyl-hexadecanoate + H2O + NADP(+) <-> H(+) + 3,7,11,15-tetramethylhexadecanoate + O2 + NADPH in the cytosol. MNXR128109_c, no gene assigned.
- diphosphate + AMP + 3,7,11,15-tetramethylhexadecanoyl-CoA <-> CoA + 3,7,11,15-tetramethylhexadecanoate + ATP in the cytosol. MNXR108311_c, no gene assigned.
- H(+) + CoA + 3,7,11,15-tetramethylhexadecanoate <-> H2O + 3,7,11,15-tetramethylhexadecanoyl-CoA in the cytosol. MNXR127571_c, no gene assigned.
- omega-hydroxy-15-methyl-hexadecanoate + H2O + NADP(+) <-> H(+) + 15-methylhexadecanoate + O2 + NADPH in the cytosol. MNXR128110_c, no gene assigned.
- H(+) + hexadecanoate + O2 + NADPH <-> H2O + 14-hydroxypalmitate + NADP(+) in the cytosol. MNXR128114_c, no gene assigned.
- H(+) + hexadecanoate + O2 + NADPH <-> H2O + 15-hydroxyhexadecanoate + NADP(+) in the cytosol. MNXR128115_c, no gene assigned.
- (2E,6E)-omega-hydroxy-farnesol + H2O + NADP(+) <-> H(+) + (2E,6E)-farnesol + O2 + NADPH in the cytosol. MNXR128116_c, no gene assigned.
- (2E,6E)-farnesol <-> (2Z,6E)-farnesol in the cytosol. MNXR108059_c, no gene assigned.
- (2E,6E)-farnesol + phosphate <-> H2O + (2E,6E)-farnesyl phosphate in the cytosol. MNXR117148_c, no gene assigned.
- (2E,6E)-farnesol + ATP <-> H(+) + (2E,6E)-farnesyl phosphate + ADP in the cytosol. MNXR117480_c, no gene assigned.
- Cr(6+) + O2 + 2 NADPH <-> 2 H(+) + superoxide + Cr(3+) + 2 NADP(+) in the cytosol. MNXR128181_c, no gene assigned.
- 2 NADH + Cr(6+) + O2 <-> 2 H(+) + superoxide + Cr(3+) + 2 NAD(+) in the cytosol. MNXR128182_c, no gene assigned.
- beta-D-galacturonate + NAD(+) <-> H(+) + NADH + D-galactaro-1,5-lactone in the cytosol. MNXR124094_c, no gene assigned.
- D-galactaro-1,4-lactone <-> D-galactaro-1,5-lactone in the cytosol. MNXR114161_c, no gene assigned.
- H(+) + NADH + 3-oxopristanoyl-CoA <-> 3-hydroxypristanoyl-CoA + NAD(+) in the cytosol. MNXR124342_c, no gene assigned.
- H2O + (2E)-pristenoyl-CoA <-> 3-hydroxypristanoyl-CoA in the cytosol. MNXR124341_c, no gene assigned.
- NADH + 5,10-methenyltetrahydrofolate <-> NAD(+) + 5,10-methylenetetrahydrofolate in the cytosol. MNXR124509_c, no gene assigned.
- lipoxin A4 + NAD(+) <-> H(+) + NADH + 15-oxo-(5S,6R)-dihydroxy-(7E,9E,11Z,13E)-eicosatetraenoate in the cytosol. MNXR124849_c, no gene assigned.
- H(+) + NADH + 11-dehydro-thromboxane B2 <-> NAD(+) + thromboxane B2 in the cytosol. MNXR125332_c, no gene assigned.
- thromboxane A2 + H2O <-> thromboxane B2 in the cytosol. MNXR108496_c, no gene assigned.
- H(+) + N-(ADP-D-ribosyl)diphthamide residue + nicotinamide <-> diphthamide residue + NAD(+) in the cytosol. MNXR125657_c, no gene assigned.
- NH4(+) + ATP + diphthine residue <-> H(+) + diphosphate + AMP + diphthamide residue in the cytosol. MNXR126023_c, no gene assigned.
- H(+) + NADH + O2 + 5alpha-cholest-7-en-3beta-ol <-> 2 H2O + cholesta-5,7-dien-3beta-ol + NAD(+) in the cytosol. MNXR125989_c, no gene assigned.
- calciol <-> cholesta-5,7-dien-3beta-ol in the cytosol. MNXR125322_c, no gene assigned.
- nucleotide 5'-phosphate residue + nicotinamide + ADP-D-ribose 1'',2''-cyclic phosphate <-> NAD(+) + 2'-phospho-nucleotide 5'-phosphate residue in the cytosol. MNXR126161_c, no gene assigned.
- H(+) + NADH + 2-methylbut-2-enoyl-CoA <-> 2-methylbutanoyl-CoA + NAD(+) in the cytosol. MNXR126204_c, no gene assigned.
- BCAA-dehydrogenase-2MB-DH-lipoyl + CoA <-> 2-methylbutanoyl-CoA + BCAA-dehydrogenase-DH-lipoyl in the cytosol. MNXR116046_c, no gene assigned.
- diphosphate + AMP + 2-methylbutanoyl-CoA <-> CoA + ATP + 2-methylbutanoate in the cytosol. MNXR128460_c, no gene assigned.
- NADH + CO2 + 2-methylbutanoyl-CoA <-> CoA + 3-methyl-2-oxovalerate + NAD(+) in the cytosol. MNXR132692_c, no gene assigned.
- H(+) + NADH + NH4(+) + 3-methyl-2-oxovalerate <-> H2O + L-isoleucine + NAD(+) in the cytosol. MNXR133439_c, no gene assigned.
- H(+) + L-gamma-Glutamyl-L-isoleucine + ADP + phosphate <-> L-isoleucine + ATP + L-glutamate in the cytosol. MNXR133285_c, no gene assigned.
- L-isoleucine + acetate <-> H2O + N-acetyl-L-isoleucinate in the cytosol. MNXR133691_c, no gene assigned.
- 3-phenylpyruvate + L-isoleucine <-> (S)-3-methyl-2-oxopentanoate + L-phenylalanine in the cytosol. MNXR144747_c, no gene assigned.
- H2O + N-(9Z-octadecenoyl)-L-phenylalanine <-> (9Z)-octadecenoate + L-phenylalanine in the cytosol. MNXR129225_c, no gene assigned.
- 1,3-dihexadecanoyl-2-(9Z-octadecenoyl)glycerol + H2O <-> H(+) + 1,3-dihexadecanoylglycerol + (9Z)-octadecenoate in the cytosol. MNXR127675_c, no gene assigned.
- 1-hexadecanoyl-2-(9Z)-octadecenoyl-3-octadecanoyl-sn-glycerol + H2O <-> H(+) + 1-hexadecanoyl-3-octadecanoyl-sn-glycerol + (9Z)-octadecenoate in the cytosol. MNXR127702_c, no gene assigned.
- H(+) + (9Z)-octadecenoate + 1-(9Z-octadecenoyl)-sn-glycero-3-phospho-(1'-sn-glycerol) <-> H2O + 1,2-di-(9Z-octadecenoyl)-sn-glycero-3-phospho-(1'-sn-glycerol) in the cytosol. MNXR127707_c, no gene assigned.
- H2O + 1,2-di-(9Z-octadecenoyl)-sn-glycero-3-phospho-(1'-sn-glycerol-3'-phosphate) <-> 1,2-di-(9Z-octadecenoyl)-sn-glycero-3-phospho-(1'-sn-glycerol) + phosphate in the cytosol. MNXR127908_c, no gene assigned.
- H(+) + (9Z)-octadecenoate + 2-acetyl-sn-glycero-3-phosphocholine <-> H2O + 1-O-(9Z)-octadecenoyl-2-O-acetyl-sn-glycero-3-phosphocholine in the cytosol. MNXR127748_c, no gene assigned.
- H(+) + (9Z)-octadecenoate + 1-hexadecanoyl-sn-glycero-3-phospho-L-serine <-> H2O + 1-hexadecanoyl-2-(9Z-octadecenoyl)-sn-glycero-3-phospho-L-serine in the cytosol. MNXR127808_c, no gene assigned.
- H(+) + hexadecanoate + 2-(9Z-octadecenoyl)-sn-glycero-3-phospho-L-serine <-> H2O + 1-hexadecanoyl-2-(9Z-octadecenoyl)-sn-glycero-3-phospho-L-serine in the cytosol. MNXR128112_c, no gene assigned.
- H(+) + (9Z)-octadecenoate + 1-hexadecanoyl-sn-glycero-3-phospho-(1D-myo-inositol) <-> H2O + 1-hexadecanoyl-2-(9Z-octadecenoyl)-sn-glycero-3-phospho-(1D-myo-inositol) in the cytosol. MNXR128206_c, no gene assigned.
- H(+) + sn-glycero-3-phospho-(1'-sn-glycerol) + (9Z)-octadecenoate <-> H2O + 1-(9Z-octadecenoyl)-sn-glycero-3-phospho-(1'-sn-glycerol) in the cytosol. MNXR128214_c, no gene assigned.
- H(+) + sn-glycero-3-phospho-1D-myo-inositol + (9Z)-octadecenoate <-> H2O + 1-(9Z-octadecenoyl)-sn-glycero-3-phospho-(1D-myo-inositol) in the cytosol. MNXR128215_c, no gene assigned.
- N-(9Z-octadecenoyl)-4-hydroxysphinganine + H2O <-> (9Z)-octadecenoate + 4-hydroxysphinganine in the cytosol. MNXR128319_c, no gene assigned.
- 1-(9Z-octadecenoyl)-sn-glycero-3-phospho-(N-hexadecanoyl)-ethanolamine + H2O <-> H(+) + N-hexadecanoyl-sn-glycero-3-phosphoethanolamine + (9Z)-octadecenoate in the cytosol. MNXR128323_c, no gene assigned.
- 1-(9Z-octadecenoyl)-sn-glycero-3-phospho-(N-octadecanoyl)-ethanolamine + H2O <-> H(+) + N-octadecanoyl-sn-glycero-3-phospho-ethanolamine + (9Z)-octadecenoate in the cytosol. MNXR128324_c, no gene assigned.
- 1-(9Z-octadecenoyl)-sn-glycero-3-phospho-(N-eicosanoyl)-ethanolamine + H2O <-> H(+) + N-eicosanoyl-sn-glycero-3-phosphoethanolamine + (9Z)-octadecenoate in the cytosol. MNXR128325_c, no gene assigned.
- N-eicosanoyl-sn-glycero-3-phosphoethanolamine + H2O <-> H(+) + N-eicosanoyl ethanolamine + sn-glycerol 3-phosphate in the cytosol. MNXR128336_c, no gene assigned.
- N-(4Z,7Z,10Z,13Z,16Z,19Z)-docosahexaenoyl-sn-glycero-3-phosphoethanolamine + H2O <-> H(+) + N-(4Z,7Z,10Z,13Z,16Z,19Z)-docosahexaenoyl ethanolamine + sn-glycerol 3-phosphate in the cytosol. MNXR128337_c, no gene assigned.
- H(+) + hexadecanoate + sn-glycerol 3-phosphate <-> H2O + 1-hexadecanoyl-sn-glycero-3-phosphate in the cytosol. MNXR128910_c, no gene assigned.
- 2 H(+) + 2 sn-glycerol 3-phosphate + glycerol <-> 2 H2O + bis(glycerophospho)glycerol in the cytosol. MNXR131699_c, no gene assigned.
- H(+) + (Z)-tetradec-7-enoyl-[acyl-carrier protein] + sn-glycerol 3-phosphate <-> 1-tetradec-7-enoyl-sn-glycerol 3-phosphate + holo-[acyl-carrier protein] in the cytosol. MNXR135826_c, no gene assigned.
- palmitoyl phosphate + holo-[acyl-carrier protein] <-> palmitoyl-[acyl-carrier protein] + phosphate in the cytosol. MNXR131541_c, no gene assigned.
- CO2 + NADP(+) + HMA + holo-[acyl-carrier protein] <-> 2 H(+) + carboxyacetyl-[acyl-carrier protein] + Dodecanoyl-ACP + NADPH in the cytosol. MNXR136182_c, no gene assigned.
- 5 CO2 + (Z)-tetradec-7-enoyl-[acyl-carrier protein] + 6 H2O + 11 NADP(+) + 5 holo-[acyl-carrier protein] <-> 16 H(+) + acetoacetyl-[acyl-carrier protein] + 5 carboxyacetyl-[acyl-carrier protein] + 11 NADPH in the cytosol. MNXR136184_c, no gene assigned.
- 3-hydroxybutanoyl-acp + NADP(+) <-> H(+) + acetoacetyl-[acyl-carrier protein] + NADPH in the cytosol. MNXR137223_c, no gene assigned.
- cis-21-tetracosanoyl-ACP + CO2 + H2O + NADP(+) + holo-[acyl-carrier protein] <-> 2 H(+) + docosanoyl-ACP + carboxyacetyl-[acyl-carrier protein] + NADPH in the cytosol. MNXR137476_c, no gene assigned.
- docosanoyl-ACP + CO2 + H2O + NADP(+) + NAD(+) + holo-[acyl-carrier protein] <-> 3 H(+) + NADH + carboxyacetyl-[acyl-carrier protein] + NADPH + eicosanoyl-ACP in the cytosol. MNXR137494_c, no gene assigned.
- CO2 + H2O + NADP(+) + cis-19-docosanoyl-ACP + holo-[acyl-carrier protein] <-> 2 H(+) + carboxyacetyl-[acyl-carrier protein] + NADPH + eicosanoyl-ACP in the cytosol. MNXR137477_c, no gene assigned.
- cis-21-cis-37--C38oyl-ACP + CO2 + H2O + NADP(+) + holo-[acyl-carrier protein] <-> 2 H(+) + cis-21-C38oyl-ACP + carboxyacetyl-[acyl-carrier protein] + NADPH in the cytosol. MNXR137478_c, no gene assigned.
- CO2 + H2O + NADP(+) + cis-19-cis-39-C42oyl-ACP + holo-[acyl-carrier protein] <-> 2 H(+) + cis-19-C40oyl-ACP + carboxyacetyl-[acyl-carrier protein] + NADPH in the cytosol. MNXR137479_c, no gene assigned.
- cis-19-cis-41-C44oyl-ACP + CO2 + H2O + NADP(+) + holo-[acyl-carrier protein] <-> 2 H(+) + cis-19-C42oyl-ACP + carboxyacetyl-[acyl-carrier protein] + NADPH in the cytosol. MNXR137480_c, no gene assigned.
- CO2 + H2O + NADP(+) + cis-19-cis-37-C38oyl-ACP + holo-[acyl-carrier protein] <-> 2 H(+) + cis-C38oyl-ACP + carboxyacetyl-[acyl-carrier protein] + NADPH in the cytosol. MNXR137481_c, no gene assigned.
- cis-19-cis-41-C56oyl-ACP + 6 CO2 + 6 H2O + 6 NADP(+) + 6 NAD(+) + 6 holo-[acyl-carrier protein] <-> 18 H(+) + 6 NADH + cis-19-cis-41-C44oyl-ACP + 6 carboxyacetyl-[acyl-carrier protein] + 6 NADPH in the cytosol. MNXR137500_c, no gene assigned.
- 6 CO2 + 6 H2O + 6 NADP(+) + 6 NAD(+) + cis-21-cis-37--C52oyl-ACP + 6 holo-[acyl-carrier protein] <-> 18 H(+) + 6 NADH + cis-21-cis-37--C38oyl-ACP + 6 carboxyacetyl-[acyl-carrier protein] + 6 NADPH in the cytosol. MNXR137502_c, no gene assigned.
- 3 CO2 + 3 H2O + 6 NADP(+) + Iso-C13:0 ACP + 3 holo-[acyl-carrier protein] <-> 9 H(+) + 3 carboxyacetyl-[acyl-carrier protein] + 6 NADPH + Iso-C7:0 ACP in the cytosol. MNXR137621_c, no gene assigned.
- 4 CO2 + 4 H2O + 8 NADP(+) + Iso-C14:0 ACP + 4 holo-[acyl-carrier protein] <-> 12 H(+) + 4 carboxyacetyl-[acyl-carrier protein] + 8 NADPH + Iso-C6:0 ACP in the cytosol. MNXR137622_c, no gene assigned.
- 4 CO2 + 4 H2O + 8 NADP(+) + iso-C15:0 ACP + 4 holo-[acyl-carrier protein] <-> 12 H(+) + 4 carboxyacetyl-[acyl-carrier protein] + 8 NADPH + Iso-C7:0 ACP in the cytosol. MNXR137623_c, no gene assigned.
- 5 CO2 + 5 H2O + 10 NADP(+) + pentadecanoyl-ACP (n-C15:0ACP) + 5 holo-[acyl-carrier protein] <-> 15 H(+) + 5 carboxyacetyl-[acyl-carrier protein] + 10 NADPH + Fatty Acid (n-C5:0 ACP) in the cytosol. MNXR137624_c, no gene assigned.
- 5 CO2 + 5 H2O + 10 NADP(+) + Iso-C16:0 ACP + 5 holo-[acyl-carrier protein] <-> 15 H(+) + 5 carboxyacetyl-[acyl-carrier protein] + 10 NADPH + Iso-C6:0 ACP in the cytosol. MNXR137626_c, no gene assigned.
- 5 CO2 + 5 H2O + 10 NADP(+) + Iso-C17:0 ACP + 5 holo-[acyl-carrier protein] <-> 15 H(+) + 5 carboxyacetyl-[acyl-carrier protein] + 10 NADPH + Iso-C7:0 ACP in the cytosol. MNXR137627_c, no gene assigned.
- 6 CO2 + 6 H2O + 12 NADP(+) + heptadecanoyl-ACP (n-C17:0ACP) + 6 holo-[acyl-carrier protein] <-> 18 H(+) + 6 carboxyacetyl-[acyl-carrier protein] + 12 NADPH + Fatty Acid (n-C5:0 ACP) in the cytosol. MNXR137628_c, no gene assigned.
- 4 CoA + 2 CO2 + 5 H2O + 10 NADP(+) + phthiocerol precursor bound ACP <-> 14 H(+) + 2 malonyl-CoA + 10 NADPH + 2 (S)-methylmalonyl-CoA + eicosanoyl-ACP in the cytosol. MNXR136386_c, no gene assigned.
- 3 CoA + 2 CO2 + 4-hydroxy-6-(2-hydroxytridecyl)-pyran-2-one <-> 2 H(+) + 2 malonyl-CoA + 3-hydroxytetradecanoyl-CoA in the cytosol. MNXR128405_c, no gene assigned.
- 3 CoA + 2 CO2 + 4-hydroxy-6-(11-hydroxyheptadecyl)-pyran-2-one <-> 2 H(+) + 12-hydroxyoctadecanoyl-CoA + 2 malonyl-CoA in the cytosol. MNXR128406_c, no gene assigned.
- diphosphate + AMP + 12-hydroxyoctadecanoyl-CoA <-> CoA + ATP + 12-hydroxyoctadecanoate in the cytosol. MNXR128153_c, no gene assigned.
- 12-phosphonooxyoctadecanoate + H2O <-> phosphate + 12-hydroxyoctadecanoate in the cytosol. MNXR128301_c, no gene assigned.
- 12-hexadecanoyloxy-octadecanoate + H2O <-> H(+) + hexadecanoate + 12-hydroxyoctadecanoate in the cytosol. MNXR129318_c, no gene assigned.
- H(+) + hexadecanoate + sn-glycero-3-phospho-L-serine <-> H2O + 1-hexadecanoyl-sn-glycero-3-phospho-L-serine in the cytosol. MNXR128212_c, no gene assigned.
- H(+) + hexadecanoate + 2-(9Z,12Z)-octadecadienoyl-sn-glycero-3-phosphoethanolamine <-> H2O + 1-hexadecanoyl-2-(9Z,12Z-octadecadienoyl)-sn-glycero-3-phosphoethanolamine in the cytosol. MNXR128282_c, no gene assigned.
- 1,2-dihexadecanoyl-sn-glycero-3-phospho-glycerol + H2O <-> H(+) + hexadecanoate + 1-hexadecanoyl-sn-glycero-3-phospho-glycerol in the cytosol. MNXR128343_c, no gene assigned.
- H(+) + hexadecanoate + an aliphatic alcohol <-> H2O + hexadecanoate ester in the cytosol. MNXR128673_c, no gene assigned.
- p-nitrophenyl palmitate + H2O <-> 2 H(+) + hexadecanoate + 4-nitrophenol in the cytosol. MNXR130927_c, no gene assigned.
- H(+) + hexadecanoate + core oligosaccharide lipid A <-> H2O + hepta-acylated core oligosaccharide lipid A in the cytosol. MNXR135841_c, no gene assigned.
- hexadecanoate + CoA + CO2 + H2O + 2 NADP(+) <-> 3 H(+) + tetradecanoate + malonyl-CoA + 2 NADPH in the cytosol. MNXR136022_c, no gene assigned.
- H(+) + tetradecanoate + glycerol <-> H2O + 1-tetradecanoyl-sn-glycerol in the cytosol. MNXR127604_c, no gene assigned.
- H(+) + 2,3-ditetradecanoyl-sn-glycerol + tetradecanoate <-> H2O + tritetradecanoylglycerol in the cytosol. MNXR127608_c, no gene assigned.
- diphosphate + tetradecanoyl-AMP <-> H(+) + ATP + tetradecanoate in the cytosol. MNXR128071_c, no gene assigned.
- tetradecanal + H2O + NAD(+) <-> 2 H(+) + NADH + tetradecanoate in the cytosol. MNXR128143_c, no gene assigned.
- 1-tetradecanoylglycerol + H2O <-> H(+) + tetradecanoate + glycerol in the cytosol. MNXR128175_c, no gene assigned.
- ethanolamine + tetradecanoate <-> H2O + N-tetradecanoylethanolamine in the cytosol. MNXR128339_c, no gene assigned.
- 1,2-di-(9Z-octadecenoyl)-sn-glycero-3-phospho-(N-tetradecanoyl)-ethanolamine + H2O <-> H(+) + 1,2-di-(9Z-octadecenoyl)-sn-glycero-3-phosphate + N-tetradecanoylethanolamine in the cytosol. MNXR128354_c, no gene assigned.
- 1,2-di-(9Z-octadecenoyl)-sn-glycero-3-phospho-(N-octadecanoyl)-ethanolamine + H2O <-> H(+) + 1,2-di-(9Z-octadecenoyl)-sn-glycero-3-phosphate + N-octadecanoyl ethanolamine in the cytosol. MNXR128350_c, no gene assigned.
- H(+) + dCDP + 1,2-di-(9Z-octadecenoyl)-sn-glycero-3-phosphate <-> dCTP + 1,2-di-(9Z-octadecenoyl)-sn-glycerol in the cytosol. MNXR131116_c, no gene assigned.
- (R)-lipoate + H2O + dCTP <-> CTP + (R)-dihydrolipoate in the cytosol. MNXR144367_c, no gene assigned.